Genome-scale model of Yarrowia lipolytica W29 (yhong075-sketch/iyali26_gem): Cysteine and methionine metabolism
Organism: Yarrowia lipolytica
28 reactions and 29 genes.

reaction | equation | compartment | EC | gene rule | PMID
R401: homoserine O-trans-acetylase | acetyl-CoA + L-homoserine => CoA + O-acetyl-L-homoserine | cytoplasm | 2.3.1.31 | YALI1_C33270g or COBRAProtein427 | -
R246: cystathionine gamma-synthase | L-cysteine + O-acetyl-L-homoserine => acetate + L-cystathionine | cytoplasm | 2.5.1.48 | YALI1_D21408g | -
R243: cystathionine b-lyase | H2O + L-cystathionine => pyruvate + ammonium + L-homocysteine | cytoplasm | 4.4.1.8, 4.4.1.13 | YALI1_D00614g | -
R65: 5-methyltetrahydropteroyltriglutamate-homocysteine S-methyltransferase | 5-methyltetrahydropteroyltri-L-glutamic acid + L-homocysteine => L-methionine + tetrahydropteroyltri-L-glutamic acid | cytoplasm | 2.1.1.14 | COBRAProtein64 | -
R544: methionine adenosyltransferase | H2O + L-methionine + ATP + H+_p+1 => phosphate + diphosphate + S-adenosyl-L-methionine | cytoplasm | 2.5.1.6 | YALI1_B19079g | -
R118: adenosylmethionine decarboxylase | S-adenosyl-L-methionine => CO2 + S-adenosylmethioninamine | cytoplasm | 4.1.1.50 | COBRAProtein106 or YALI1_E24149g | -
R728: spermidine synthase | S-adenosylmethioninamine + putrescine => 3 H+_p+1 + 5'-S-methyl-5'-thioadenosine + spermidine | cytoplasm | 2.5.1.16 | YALI1_E05701g or YALI1_E39295g | -
R23: 2-keto-4-methylthiobutyrate transamination | 4-methylthio-2-oxobutanoate + L-glutamate + H+_p+1 => 2-oxoglutarate + L-methionine | cytoplasm | 2.6.1.57 | - | -
R2196: 3-sulfino-L-alanine:2-oxoglutarate aminotransferase | H+_p+1 + 2-oxoglutarate + 3-Sulfino-L-alanine => L-glutamate + 3-Sulfinylpyruvate | cytoplasm | 2.6.1.1 | YALI1_B03198g or YALI1_F36966g | -
R2197: NO NAME | H2O + 3-Sulfinylpyruvate => pyruvate + H+_p+1 + sulphite | cytoplasm | - | - | -
R67: 5-methylthioribose-1-phosphate isomerase | S-methyl-5-thio-alpha-D-ribose 1-phosphate + 2 H+_p+1 <=> S-methyl-5-thio-D-ribulose 1-phosphate | cytoplasm | 5.3.1.23 | COBRAProtein66 | -
R66: 5-methylthio-5-deoxy-D-ribulose 1-phosphate dehydratase | S-methyl-5-thio-D-ribulose 1-phosphate => 5-(methylsulfanyl)-2,3-dioxopentyl phosphate + H2O + 2 H+_p+1 | cytoplasm | 4.2.1.109 | COBRAProtein65 | -
R247: cysteine synthase | hydrogen sulfide + O-acetyl-L-serine + H+_p+1 => acetate + L-cysteine | cytoplasm | 2.5.1.47 | COBRAProtein257 or YALI1_F18920g or YALI1_D33380g | -
R606: O-succinylhomoserine lyase (L-cysteine) | L-cysteine + O-succinyl-L-homoserine <=> L-cystathionine + succinate | cytoplasm | 2.5.1.48, 4.4.1.1, 4.4.1.13 | YALI1_D00614g or YALI1_F08705g | -
R2195: L-Cysteine:oxygen oxidoreductase | oxygen + L-cysteine => H+_p+1 + 3-Sulfino-L-alanine | cytoplasm | 1.13.11.20 | COBRAProtein1042 | -
R605: O-acetylhomoserine (thiol)-lyase | O-acetyl-L-homoserine + hydrogen sulfide + H+_p+1 => L-homocysteine + acetate | cytoplasm | 2.5.1.49 | YALI1_D33380g | -
R397: homocysteine S-methyltransferase | L-homocysteine + S-adenosyl-L-methionine => L-methionine + S-adenosyl-L-homocysteine + H+_p+1 | cytoplasm | 2.1.1.10, 2.1.1.- | YALI1_F32969g | -
R117: adenosylhomocysteinase | H2O + S-adenosyl-L-homocysteine => L-homocysteine + adenosine | cytoplasm | 3.3.1.1, 3.13.2.1 | YALI1_F15517g | -
R2199: L-Cysteine:2-oxoglutarate aminotransferase | 2-oxoglutarate + L-cysteine <=> L-glutamate + Mercaptopyruvate | cytoplasm | 2.6.1.1 | YALI1_B03198g or YALI1_F36966g | -
R2203: 3-Mercaptopyruvate:cyanide sulfurtransferase | sulphite + Mercaptopyruvate => pyruvate + Thiosulfate | cytoplasm | 2.8.1.2 | YALI1_F30877g | -
R2198: O3-acetyl-L-serine:thiosulfate 2-amino-2-carboxyethyltransferase (reducing, L-cysteine-forming); O3-acetyl-L-serine acetate-lyase (thiosulfate-reducing, L-cysteine-forming) | O-acetyl-L-serine + Thiosulfate + Thioredoxin => H+_p+1 + acetate + L-cysteine + sulphite + Thioredoxin disulfide | cytoplasm | 2.5.1.47 | YALI1_D33380g or COBRAProtein257 or YALI1_F18920g | -
R10: 2,3-diketo-5-methylthio-1-phosphopentane degradation reaction | 5-(methylsulfanyl)-2,3-dioxopentyl phosphate + 3 H2O => 3 H+_p+1 + 4-methylthio-2-oxobutanoate + formate + phosphate | cytoplasm | 1.13.11.54, 1.13.11.53, 3.1.3.77 | COBRAProtein11 and COBRAProtein12 | -
R55: 5'-methylthioadenosine phosphorylase | phosphate + 5'-S-methyl-5'-thioadenosine => adenine + S-methyl-5-thio-alpha-D-ribose 1-phosphate + 2 H+_p+1 | cytoplasm | 2.4.2.28 | COBRAProtein56 | -
R604: O-acetylhomoserine (thiol)-lyase | O-acetyl-L-homoserine + methanethiol => L-methionine + acetate | cytoplasm | 2.5.1.49 | YALI1_D33380g | -
R721: serine O-acetyltransferase | acetyl-CoA + L-serine => CoA + O-acetyl-L-serine | cytoplasm | 2.3.1.30 | - | -
R1899: O-succinylhomoserine lyase (elimination) | O-succinyl-L-homoserine + H2O => ammonium + 2-oxobutanoate + succinate | cytoplasm | 2.5.1.48 | YALI1_C30440g or YALI1_D21408g | - Closed in the default model.
R1942: L-Serine hydro-lyase | L-serine => H2O + dehydroalanine | cytoplasm | 4.3.1.17 | COBRAProtein470 or YALI1_B21155g | -
R2204: L-methionine:oxidized-thioredoxin S-oxidoreductase | Thioredoxin + L-Methionine S-oxide => H2O + L-methionine + Thioredoxin disulfide | cytoplasm | 1.8.4.13, 1.8.4.14 | YALI1_F32534g | -